AGORA 1.03 Slackia piriformis YIT 12062: Bile acid metabolism
Organism: Slackia piriformis YIT 12062
5 reactions and 2 genes.

reaction | equation | compartment | EC | gene rule | PMID
Glycochenodeoxycholate hydrolysis by bile salt hydrolase (EC 3.5.1.24) | glycochenodeoxycholate + H2O -> chenodeoxycholate + Glycine + H+ | extracellular space | - | 742818.3.peg.387 | -
Glycocholate hydrolysis by bile salt hydrolase (EC 3.5.1.24) | glycocholate + H2O -> Cholate + Glycine + H+ | extracellular space | - | 742818.3.peg.387 | -
12-alpha hydroxysteroid dehydrogenase, NAD+ dependent, cholate specific | Cholate [extracellular space] + NAD+ [cytosol] <-> 12-Dehydrocholate [extracellular space] + H+ [cytosol] + NADH [cytosol] | several | - | 742818.3.peg.1817 | -
Taurochenodeoxycholate hydrolysis by bile salt hydrolase (EC 3.5.1.24, EC 3.5.1.74) | H2O + taurochenodeoxycholate -> chenodeoxycholate + H+ + Taurine | extracellular space | - | 742818.3.peg.387 | -
Taurocholate hydrolysis by bile salt hydrolase (EC 3.5.1.24) | H2O + taurocholate -> Cholate + H+ + Taurine | extracellular space | - | 742818.3.peg.387 | -

Genes: 742818.3.peg.1817, 742818.3.peg.387